One subsystem of AGORA2 Escherichia coli P0302293 9, a genome-scale metabolic model of Escherichia coli P0302293 9, version 2.01: 18 reactions and 8 genes.

- L-alanyl-L-aspartate + Water ⇌ L-alanine + L-aspartate in the cytosol. Hydrolysis of L-alanyl-L-aspartate (EC 3.4.11.23), encoded by ECP03022939_RS00820 or ECP03022939_RS23360 or ECP03022939_RS11185 or ECP03022939_RS04680 or ECP03022939_RS01360 or ECP03022939_RS04145 or ECP03022939_RS12405 or (ECP03022939_RS24065 or ECP03022939_RS04145). MetaNetX MNXR63966.
- L-alanyl-L-glutamine + Water ⇌ L-alanine + L-glutamine in the cytosol. Hydrolysis of L-alanyl-L-glutamine (EC 3.4.11.23), encoded by ECP03022939_RS00820 or ECP03022939_RS23360 or ECP03022939_RS11185 or ECP03022939_RS04680 or ECP03022939_RS01360 or ECP03022939_RS04145 or ECP03022939_RS12405 or (ECP03022939_RS04145 or ECP03022939_RS24065). MetaNetX MNXR63967.
- L-alanyl-L-glutamate + Water ⇌ L-alanine + L-glutamate in the cytosol. Hydrolysis of L-alanyl-L-glutamate (EC 3.4.11.23), encoded by ECP03022939_RS00820 or ECP03022939_RS23360 or ECP03022939_RS11185 or ECP03022939_RS04680 or ECP03022939_RS01360 or ECP03022939_RS04145 or ECP03022939_RS12405 or (ECP03022939_RS24065 or ECP03022939_RS04145). MetaNetX MNXR46338.
- L-alanylglycine + Water ⇌ L-alanine + Glycine in the cytosol. Hydrolysis of L-alanylglycine (EC 3.4.11.23), encoded by ECP03022939_RS00820 or ECP03022939_RS23360 or ECP03022939_RS11185 or ECP03022939_RS04680 or ECP03022939_RS01360 or ECP03022939_RS04145 or ECP03022939_RS12405 or (ECP03022939_RS04145 or ECP03022939_RS24065). MetaNetX MNXR63968.
- L-alanyl-L-histidine + Water ⇌ L-alanine + L-histidine in the cytosol. Hydrolysis of L-alanyl-L-histidine (EC 3.4.11.23), encoded by ECP03022939_RS00820 or ECP03022939_RS23360 or ECP03022939_RS11185 or ECP03022939_RS04680 or ECP03022939_RS01360 or ECP03022939_RS04145 or ECP03022939_RS12405 or (ECP03022939_RS04145 or ECP03022939_RS24065). MetaNetX MNXR63969.
- L-alanyl-L-leucine + Water ⇌ L-alanine + L-leucine in the cytosol. Hydrolysis of L-alanyl-L-leucine (EC 3.4.11.23), encoded by ECP03022939_RS00820 or ECP03022939_RS23360 or ECP03022939_RS11185 or ECP03022939_RS04680 or ECP03022939_RS01360 or ECP03022939_RS04145 or ECP03022939_RS12405 or (ECP03022939_RS04145 or ECP03022939_RS24065). MetaNetX MNXR14387.
- L-alanyl-L-threonine + Water ⇌ L-alanine + L-threonine in the cytosol. Hydrolysis of L-alanyl-L-threonine (EC 3.4.11.23), encoded by ECP03022939_RS00820 or ECP03022939_RS23360 or ECP03022939_RS11185 or ECP03022939_RS04680 or ECP03022939_RS01360 or ECP03022939_RS04145 or ECP03022939_RS12405 or (ECP03022939_RS04145 or ECP03022939_RS24065). MetaNetX MNXR80879.
- Water + L-methionyl-L-alanine ⇌ L-alanine + L-methionine in the cytosol. Hydrolysis of L-methionyl-L-alanine (EC 3.4.11.23), encoded by ECP03022939_RS00820 or ECP03022939_RS23360 or ECP03022939_RS11185 or ECP03022939_RS04680 or ECP03022939_RS01360 or ECP03022939_RS04145 or ECP03022939_RS12405 or (ECP03022939_RS24065 or ECP03022939_RS04145). MetaNetX MNXR80876.
- Glycyl-L-methionine + Water ⇌ Glycine + L-methionine in the cytosol. Hydrolysis of Glycyl-L-methionine (EC 3.4.11.23), encoded by ECP03022939_RS00820 or ECP03022939_RS23360 or ECP03022939_RS11185 or ECP03022939_RS04680 or ECP03022939_RS01360 or ECP03022939_RS04145 or ECP03022939_RS12405 or (ECP03022939_RS04145 or ECP03022939_RS24065). MetaNetX MNXR63965.
- Glycyl-L-asparagine + Water ⇌ L-asparagine + Glycine in the cytosol. Hydrolysis of Glycyl-L-asparagine (EC 3.4.11.23), encoded by ECP03022939_RS00820 or ECP03022939_RS23360 or ECP03022939_RS11185 or ECP03022939_RS04680 or ECP03022939_RS01360 or ECP03022939_RS04145 or ECP03022939_RS12405 or (ECP03022939_RS04145 or ECP03022939_RS24065). MetaNetX MNXR63971.
- Glycyl-L-aspartate + Water ⇌ L-aspartate + Glycine in the cytosol. Hydrolysis of Glycyl-L-aspartate (EC 3.4.11.23), encoded by ECP03022939_RS00820 or ECP03022939_RS23360 or ECP03022939_RS11185 or ECP03022939_RS04680 or ECP03022939_RS01360 or ECP03022939_RS04145 or ECP03022939_RS12405 or (ECP03022939_RS24065 or ECP03022939_RS04145). MetaNetX MNXR63975.
- Glycyl-L-glutamine + Water ⇌ L-glutamine + Glycine in the cytosol. Hydrolysis of Glycyl-L-glutamine (EC 3.4.11.23), encoded by ECP03022939_RS00820 or ECP03022939_RS23360 or ECP03022939_RS11185 or ECP03022939_RS04680 or ECP03022939_RS01360 or ECP03022939_RS04145 or ECP03022939_RS12405 or (ECP03022939_RS04145 or ECP03022939_RS24065). MetaNetX MNXR63972.
- Glycyl-L-glutamate + Water ⇌ L-glutamate + Glycine in the cytosol. Hydrolysis of Glycyl-L-glutamate (EC 3.4.11.23), encoded by ECP03022939_RS00820 or ECP03022939_RS23360 or ECP03022939_RS11185 or ECP03022939_RS04680 or ECP03022939_RS01360 or ECP03022939_RS04145 or ECP03022939_RS12405 or (ECP03022939_RS24065 or ECP03022939_RS04145). MetaNetX MNXR63973.
- Glycylleucine + Water ⇌ Glycine + L-leucine in the cytosol. Hydrolysis of Glycylleucine (EC 3.4.11.2), encoded by ECP03022939_RS00820 or ECP03022939_RS23360 or ECP03022939_RS11185 or ECP03022939_RS04680 or ECP03022939_RS01360 or ECP03022939_RS04145 or ECP03022939_RS12405 or (ECP03022939_RS04145 or ECP03022939_RS24065). MetaNetX MNXR100349.
- Glycylphenylalanine + Water ⇌ Glycine + L-phenylalanine in the cytosol. Hydrolysis of Glycylphenylalanine (EC 3.4.11.2), encoded by ECP03022939_RS00820 or ECP03022939_RS23360 or ECP03022939_RS11185 or ECP03022939_RS04680 or ECP03022939_RS01360 or ECP03022939_RS04145 or ECP03022939_RS12405 or (ECP03022939_RS04145 or ECP03022939_RS24065). MetaNetX MNXR100357.
- Glycylproline + Water ⇌ Glycine + L-proline in the cytosol. Hydrolysis of Prolylglycine (EC 3.4.13.18), encoded by ECP03022939_RS00820 or ECP03022939_RS23360 or ECP03022939_RS11185 or ECP03022939_RS04680 or ECP03022939_RS01360 or ECP03022939_RS04145 or ECP03022939_RS12405 or (ECP03022939_RS04145 or ECP03022939_RS24065). MetaNetX MNXR100360.
- Glycyl-L-tyrosine + Water ⇌ Glycine + L-tyrosine in the cytosol. Hydrolysis of Glycyl-L-tyrosine (EC 3.4.11.23), encoded by ECP03022939_RS00820 or ECP03022939_RS23360 or ECP03022939_RS11185 or ECP03022939_RS04680 or ECP03022939_RS01360 or ECP03022939_RS04145 or ECP03022939_RS12405 or (ECP03022939_RS04145 or ECP03022939_RS24065). MetaNetX MNXR29607.
- Gly-Cys + Water → L-cysteine + Glycine in the cytosol. Gly-Cys aminopeptidase, encoded by ECP03022939_RS00820 or ECP03022939_RS23360 or ECP03022939_RS11185 or ECP03022939_RS04680 or ECP03022939_RS01360 or ECP03022939_RS04145 or ECP03022939_RS12405 or (ECP03022939_RS24065 or ECP03022939_RS04145). MetaNetX MNXR29604.

Genes: ECP03022939_RS00820, ECP03022939_RS23360, ECP03022939_RS11185, ECP03022939_RS04680, ECP03022939_RS01360, ECP03022939_RS04145, ECP03022939_RS12405, ECP03022939_RS24065

Subsystem: Peptide metabolism